One subsystem of GCF_964239495.1 (pascalaldo/bigg_models_data), a genome-scale metabolic model of an organism or community that the file does not name: 81 reactions and 111 genes.
The model file names no subsystems; reactions are grouped by the subsystem or pathway that their identifiers have in BiGG, VMH, KEGG or MetaCyc, so a group may be only a fragment of its pathway.

1. 1,3-propanediol dehydrogenase
   3-Hydroxypropanal + H+ + Nicotinamide adenine dinucleotide phosphate - reduced <=> 1,3-Propanediol + Nicotinamide adenine dinucleotide phosphate  (cytosol)
   Genes: CLOINNGCF_964239495_11285

2. Arbutin 6-phosphate glucohydrolase, EC 3.2.1.86
   Arbutin 6-phosphate + H2O => D-Glucose 6-phosphate + Hydroquinone  (cytosol)
   Genes: CLOINNGCF_964239495_06385 or CLOINNGCF_964239495_09585 or CLOINNGCF_964239495_13835 or CLOINNGCF_964239495_15390 or CLOINNGCF_964239495_17510 or (CLOINNGCF_964239495_13835 and CLOINNGCF_964239495_17510)

3. Phosphoglucomutase, EC 5.4.2.2, 5.4.2.5, 5.4.2.8
   D-Glucose 1-phosphate <=> D-Glucose 6-phosphate  (cytosol)
   Genes: CLOINNGCF_964239495_03605 or CLOINNGCF_964239495_04785 or CLOINNGCF_964239495_08385 or CLOINNGCF_964239495_17545

4. Acetyl-CoA:acetoacetyl-CoA transferase, EC 2.8.3.8, 2.8.3.9
   Acetoacetate + Acetyl-CoA => Acetoacetyl-CoA + Acetate  (cytosol)
   Genes: CLOINNGCF_964239495_04915

5. Adenosine hydrolase, EC 3.2.2.1, 3.2.2.7, 3.2.2.8
   Adenosine + H2O => Adenine + D-Ribose  (cytosol)
   Genes: CLOINNGCF_964239495_05605

6. Ribokinase, EC 2.7.1.15
   ATP + D-Ribose => ADP + H+ + Alpha-D-Ribose 5-phosphate  (cytosol)
   Genes: CLOINNGCF_964239495_03795 or CLOINNGCF_964239495_05610 or CLOINNGCF_964239495_11465

7. Phosphopentomutase, EC 5.4.2.2, 5.4.2.7
   Alpha-D-Ribose 1-phosphate <=> Alpha-D-Ribose 5-phosphate  (cytosol)
   Genes: CLOINNGCF_964239495_17210

8. Ribose 5-phosphate phosphatase
   H2O + Alpha-D-Ribose 5-phosphate => Phosphate + D-Ribose  (cytosol)
   Genes: CLOINNGCF_964239495_03500 or CLOINNGCF_964239495_03605 or CLOINNGCF_964239495_09235 or CLOINNGCF_964239495_11570 or CLOINNGCF_964239495_15195

9. Alcohol dehydrogenase (butanol), EC 1.1.1.-
   Butanol + Nicotinamide adenine dinucleotide <=> Butanal + H+ + Nicotinamide adenine dinucleotide - reduced  (cytosol)

10. Allantoate amidohydrolase, EC 3.5.3.9
   Allantoate + 2 H2O + 2 H+ => CO2 + 2 Ammonium + (-)-Ureidoglycolate  (cytosol)
   Genes: CLOINNGCF_964239495_06200

11. N-acetylmannosamine 6-phosphate epimerase, EC 5.1.3.9
   N-Acetyl-D-mannosamine 6-phosphate <=> N-Acetyl-D-glucosamine 6-phosphate  (cytosol)
   Genes: CLOINNGCF_964239495_12580 or CLOINNGCF_964239495_15705

12. N-acetylglucosamine-6-phosphate deacetylase, EC 3.5.1.25
   N-Acetyl-D-glucosamine 6-phosphate + H2O => Acetate + D-Glucosamine 6-phosphate  (cytosol)
   Genes: CLOINNGCF_964239495_02920 or CLOINNGCF_964239495_09270

13. Glucosamine-6-phosphate deaminase, EC 3.5.99.6
   D-Glucosamine 6-phosphate + H2O => D-Fructose 6-phosphate + Ammonium  (cytosol)
   Genes: CLOINNGCF_964239495_02510 or CLOINNGCF_964239495_05655 or CLOINNGCF_964239495_09250

14. D-fructose 6-phosphate phosphatase
   D-Fructose 6-phosphate + H2O => D-Fructose + Phosphate  (cytosol)
   Genes: CLOINNGCF_964239495_03500 or CLOINNGCF_964239495_03605 or CLOINNGCF_964239495_09235 or CLOINNGCF_964239495_11570 or CLOINNGCF_964239495_15195 or CLOINNGCF_964239495_15930

15. Hexokinase (D-fructose:ATP), EC 2.7.1.1, 2.7.1.4
   ATP + D-Fructose => ADP + D-Fructose 6-phosphate + H+  (cytosol)
   Genes: CLOINNGCF_964239495_18240

16. Mannitol-1-phosphate 5-dehydrogenase, EC 1.1.1.17
   D-Mannitol 1-phosphate + Nicotinamide adenine dinucleotide <=> D-Fructose 6-phosphate + H+ + Nicotinamide adenine dinucleotide - reduced  (cytosol)
   Genes: CLOINNGCF_964239495_04575 or CLOINNGCF_964239495_16935 or CLOINNGCF_964239495_17055 or CLOINNGCF_964239495_17060

17. Mannose-6-phosphate isomerase, EC 5.3.1.8
   D-Mannose 6-phosphate <=> D-Fructose 6-phosphate  (cytosol)
   Genes: CLOINNGCF_964239495_07155 or CLOINNGCF_964239495_07310 or CLOINNGCF_964239495_11000

18. Sorbitol-6-phosphate dehydrogenase, EC 1.1.1.140
   Nicotinamide adenine dinucleotide + D-Sorbitol 6-phosphate <=> D-Fructose 6-phosphate + H+ + Nicotinamide adenine dinucleotide - reduced  (cytosol)
   Genes: CLOINNGCF_964239495_03945

19. L-ascorbate 6-phosphate lactonase, EC 3.1.1.-
   L-ascorbate-6-phosphate + H2O => 3-keto-L-gulonate-6-phosphate + H+  (cytosol)
   Genes: CLOINNGCF_964239495_17955

20. 3-keto-L-gulonate 6-phosphate decarboxylase, EC 4.1.1.85
   3-keto-L-gulonate-6-phosphate + H+ => CO2 + L-Xylulose 5-phosphate  (cytosol)

21. L-xylulose 5-phosphate 3-epimerase, EC 5.-.-.-, 5.1.3.22
   L-Xylulose 5-phosphate => L-Ribulose 5-phosphate  (cytosol)
   Genes: CLOINNGCF_964239495_17985

22. L-ribulose-phosphate 4-epimerase, EC 5.1.3.4
   L-Ribulose 5-phosphate <=> D-Xylulose 5-phosphate  (cytosol)
   Genes: CLOINNGCF_964239495_12265 or CLOINNGCF_964239495_17475 or CLOINNGCF_964239495_17980

23. 6-phospho-beta-glucosidase
   6-Phospho-beta-D-glucosyl-(1,4)-D-glucose + H2O => D-Glucose 6-phosphate + D-Glucose  (cytosol)
   Genes: CLOINNGCF_964239495_09585 or CLOINNGCF_964239495_13835 or CLOINNGCF_964239495_15390 or CLOINNGCF_964239495_17510

24. 3,5-cyclic-nucleotide phosphodiesterase
   Cyclic diguanosine monophosphate + H2O => 5-Phosphoguanylyl(3->5)guanosine + H+  (cytosol)
   Genes: CLOINNGCF_964239495_06690 or CLOINNGCF_964239495_10130 or CLOINNGCF_964239495_11785 or CLOINNGCF_964239495_12225 or CLOINNGCF_964239495_12790 or CLOINNGCF_964239495_12865 or CLOINNGCF_964239495_14170 or CLOINNGCF_964239495_17410 or CLOINNGCF_964239495_17415

25. Cytidine hydrolase, EC 3.2.2.3, 3.2.2.8
   Cytidine + H2O => Cytosine + D-Ribose  (cytosol)
   Genes: CLOINNGCF_964239495_05605

26. Diacetylchitobiose-6-phosphate hydrolase
   Diacetylchitobiose-6-phosphate + H2O => N-Acetyl-D-glucosamine 6-phosphate + N-Acetyl-D-glucosamine  (cytosol)
   Genes: CLOINNGCF_964239495_09390

27. Deoxyribokinase, EC 2.7.1.15
   ATP + Deoxyribose => 2-Deoxy-D-ribose 5-phosphate + ADP + H+  (cytosol)
   Genes: CLOINNGCF_964239495_11465

28. Deoxyribose-phosphate aldolase, EC 4.1.2.4
   2-Deoxy-D-ribose 5-phosphate => Acetaldehyde + Glyceraldehyde 3-phosphate  (cytosol)
   Genes: CLOINNGCF_964239495_07040 or CLOINNGCF_964239495_07200

29. Aldehyde dehydrogenase (acetaldehyde, NAD), EC 1.2.1.3, 1.2.1.5
   Acetaldehyde + H2O + Nicotinamide adenine dinucleotide => Acetate + 2 H+ + Nicotinamide adenine dinucleotide - reduced  (cytosol)
   Genes: CLOINNGCF_964239495_08515

30. Aldehyde dehydrogenase (acetaldehyde, NADP), EC 1.2.1.-, 1.2.1.4, 1.2.1.5
   Acetaldehyde + H2O + Nicotinamide adenine dinucleotide phosphate => Acetate + 2 H+ + Nicotinamide adenine dinucleotide phosphate - reduced  (cytosol)
   Genes: CLOINNGCF_964239495_11285

31. Glyceraldehyde-3-phosphate phosphatase
   Glyceraldehyde 3-phosphate + H2O => D-Glyceraldehyde + Phosphate  (cytosol)
   Genes: CLOINNGCF_964239495_03605

32. Alcohol dehydrogenase (glycerol), EC 1.1.1.21, 1.1.1.72
   D-Glyceraldehyde + H+ + Nicotinamide adenine dinucleotide - reduced <=> Glycerol + Nicotinamide adenine dinucleotide  (cytosol)
   Genes: CLOINNGCF_964239495_03280

33. Glycerol dehydrogenase, EC 1.1.1.6
   Glycerol + Nicotinamide adenine dinucleotide => Dihydroxyacetone + H+ + Nicotinamide adenine dinucleotide - reduced  (cytosol)
   Genes: CLOINNGCF_964239495_06845

34. Dihydroxyacetone phosphotransferase, EC 2.7.1.121
   Dihydroxyacetone + Phosphoenolpyruvate => Dihydroxyacetone phosphate + Pyruvate  (cytosol)
   Genes: CLOINNGCF_964239495_02810 or (CLOINNGCF_964239495_02815 and CLOINNGCF_964239495_03265) or (CLOINNGCF_964239495_03270 and CLOINNGCF_964239495_05435 and CLOINNGCF_964239495_15575)

35. Alkaline phosphatase, EC 3.1.3.1, 3.1.3.2
   Dihydroxyacetone phosphate + H2O => Dihydroxyacetone + Phosphate  (cytosol)
   Genes: CLOINNGCF_964239495_03605

36. L-fuculose 1-phosphate aldolase, EC 4.1.2.17
   L-Fuculose 1-phosphate <=> Dihydroxyacetone phosphate + L-Lactaldehyde  (cytosol)
   Genes: CLOINNGCF_964239495_03255 or CLOINNGCF_964239495_05345 or CLOINNGCF_964239495_08255

37. Glycerol-3-phosphate dehydrogenase (NADP), EC 1.1.1.94
   Glycerol 3-phosphate + Nicotinamide adenine dinucleotide phosphate <=> Dihydroxyacetone phosphate + H+ + Nicotinamide adenine dinucleotide phosphate - reduced  (cytosol)
   Genes: CLOINNGCF_964239495_01655 or CLOINNGCF_964239495_05450

38. Tagatose-bisphosphate aldolase, EC 4.1.2.40
   D-Tagatose 1,6-biphosphate <=> Dihydroxyacetone phosphate + Glyceraldehyde 3-phosphate  (cytosol)
   Genes: CLOINNGCF_964239495_03920 or CLOINNGCF_964239495_08265 or (CLOINNGCF_964239495_03920 and CLOINNGCF_964239495_14705)

39. Lactaldehyde dehydrogenase, EC 1.2.1.22
   H2O + L-Lactaldehyde + Nicotinamide adenine dinucleotide => 2 H+ + L-Lactate + Nicotinamide adenine dinucleotide - reduced  (cytosol)
   Genes: CLOINNGCF_964239495_08515

40. Glycerol kinase, EC 2.7.1.30
   ATP + Glycerol => ADP + Glycerol 3-phosphate + H+  (cytosol)
   Genes: CLOINNGCF_964239495_00095

41. Glycerol-3-phosphatase, EC 3.1.3.2, 3.1.3.21
   Glycerol 3-phosphate + H2O => Glycerol + Phosphate  (cytosol)
   Genes: CLOINNGCF_964239495_03500 or CLOINNGCF_964239495_15195

42. Phosphopentomutase 2 (deoxyribose), EC 5.4.2.7
   2-Deoxy-D-ribose 1-phosphate <=> 2-Deoxy-D-ribose 5-phosphate  (cytosol)
   Genes: CLOINNGCF_964239495_17210

43. D-fructose 1-phosphate phosphatase
   D-Fructose 1-phosphate + H2O => D-Fructose + Phosphate  (cytosol)
   Genes: CLOINNGCF_964239495_03605 or CLOINNGCF_964239495_09235 or CLOINNGCF_964239495_11570 or CLOINNGCF_964239495_15195

44. Beta-fructofuranosidase, EC 3.2.1.26
   H2O + Sucrose 6-phosphate => D-Fructose + D-Glucose 6-phosphate  (cytosol)
   Genes: CLOINNGCF_964239495_18235

45. Fructose-1-phosphate kinase, EC 2.7.1.56
   ATP + D-Fructose 1-phosphate => ADP + D-Fructose 1,6-bisphosphate + H+  (cytosol)
   Genes: CLOINNGCF_964239495_07320 or CLOINNGCF_964239495_18305

46. A-galactosidase (melibiose), EC 3.2.1.22
   H2O + Melibiose => D-Galactose + D-Glucose  (cytosol)
   Genes: CLOINNGCF_964239495_08075

47. Galactokinase, EC 2.7.1.6
   ATP + D-Galactose <=> ADP + Alpha-D-Galactose 1-phosphate + H+  (cytosol)
   Genes: CLOINNGCF_964239495_07410

48. Galactitol-1-phosphate dehydrogenase, EC 1.1.1.251
   Galactitol 1-phosphate + Nicotinamide adenine dinucleotide <=> H+ + Nicotinamide adenine dinucleotide - reduced + D-Tagatose 6-phosphate  (cytosol)
   Genes: CLOINNGCF_964239495_17445 or CLOINNGCF_964239495_17655 or CLOINNGCF_964239495_17690

49. Phosphofructokinase, EC 2.7.1.11, 2.7.1.144, 2.7.1.56
   ATP + D-Tagatose 6-phosphate => ADP + H+ + D-Tagatose 1,6-biphosphate  (cytosol)
   Genes: CLOINNGCF_964239495_13250 or CLOINNGCF_964239495_18305

50. Phosphogluconate phosphatase
   6-Phospho-D-gluconate + H2O => D-Gluconate + Phosphate  (cytosol)
   Genes: CLOINNGCF_964239495_03605

51. 5-keto-D-gluconate 5-reductase
   D-Gluconate + Nicotinamide adenine dinucleotide <=> 5-Dehydro-D-gluconate + H+ + Nicotinamide adenine dinucleotide - reduced  (cytosol)
   Genes: CLOINNGCF_964239495_15905

52. Hydroxypyruvate reductase (NADH), EC 1.1.1.26, 1.1.1.29, 1.1.1.81
   H+ + Hydroxypyruvate + Nicotinamide adenine dinucleotide - reduced => (R)-Glycerate + Nicotinamide adenine dinucleotide  (cytosol)
   Genes: CLOINNGCF_964239495_17000 or CLOINNGCF_964239495_17010

53. Hydroxypyruvate reductase (NADPH), EC 1.1.1.79, 1.1.1.81
   H+ + Hydroxypyruvate + Nicotinamide adenine dinucleotide phosphate - reduced => (R)-Glycerate + Nicotinamide adenine dinucleotide phosphate  (cytosol)
   Genes: CLOINNGCF_964239495_17010

54. Ketoinositol reductase
   2-Inosose + H+ + Nicotinamide adenine dinucleotide phosphate - reduced => Myo-Inositol + Nicotinamide adenine dinucleotide phosphate  (cytosol)
   Genes: CLOINNGCF_964239495_15860 or CLOINNGCF_964239495_16225

55. 2-O-alpha-mannosyl-6-phosphate-D-glycerate hydrolase, EC 3.2.1.170
   H2O + 2(alpha-D-Mannosyl-6-phosphate)-D-glycerate => (R)-Glycerate + D-Mannose 6-phosphate  (cytosol)
   Genes: CLOINNGCF_964239495_05045

56. Mannose 6-phosphate phosphatase
   H2O + D-Mannose 6-phosphate => D-Mannose + Phosphate  (cytosol)
   Genes: CLOINNGCF_964239495_03500 or CLOINNGCF_964239495_03605 or CLOINNGCF_964239495_09235 or CLOINNGCF_964239495_15195 or CLOINNGCF_964239495_15930

57. Hexokinase (D-mannose:ATP), EC 2.7.1.1, 2.7.1.7
   ATP + D-Mannose => ADP + H+ + D-Mannose 6-phosphate  (cytosol)
   Genes: CLOINNGCF_964239495_15840

58. Phosphomannomutase, EC 5.4.2.8
   D-Mannose 1-phosphate <=> D-Mannose 6-phosphate  (cytosol)
   Genes: CLOINNGCF_964239495_05440

59. 2-Oxobutanoate formate lyase, EC 2.3.1.54
   2-Oxobutanoate + Coenzyme A => Formate + Propanoyl-CoA  (cytosol)
   Genes: CLOINNGCF_964239495_13400 or CLOINNGCF_964239495_17270 or CLOINNGCF_964239495_19895 or (CLOINNGCF_964239495_12450 and CLOINNGCF_964239495_17275) or (CLOINNGCF_964239495_12575 and CLOINNGCF_964239495_17275) or (CLOINNGCF_964239495_13400 and CLOINNGCF_964239495_19895) or (CLOINNGCF_964239495_14675 and CLOINNGCF_964239495_14680)

60. Phosphate acetyltransferase, EC 2.3.1.222, 2.3.1.8
   Phosphate + Propanoyl-CoA => Coenzyme A + Propanoyl phosphate  (cytosol)
   Genes: CLOINNGCF_964239495_03810

61. Propionate kinase, EC 2.7.2.15
   ADP + Propanoyl phosphate <=> ATP + Propionate (n-C3:0)  (cytosol)
   Genes: CLOINNGCF_964239495_02325

62. Phosphoglycolate phosphatase, EC 3.1.3.18
   2-Phosphoglycolate + H2O => Glycolate + Phosphate  (cytosol)
   Genes: CLOINNGCF_964239495_05575 or CLOINNGCF_964239495_10715 or CLOINNGCF_964239495_15850

63. Glycolate oxidase
   Glycolate + Menaquinone 8 => Glyoxylate + Menaquinol 8  (cytosol)

64. Glycine transaminase, EC 2.6.1.4, 2.6.1.44
   L-Glutamate + Glyoxylate => 2-Oxoglutarate + Glycine  (cytosol)
   Genes: CLOINNGCF_964239495_08675

65. Glycolate oxidase
   2-Demethylmenaquinone 8 + Glycolate => 2-Demethylmenaquinol 8 + Glyoxylate  (cytosol)

66. Sucrose hydrolyzing enzyme, EC 2.4.1.10, 2.4.1.4, 2.4.1.9, 3.2.1.10, 3.2.1.20, 3.2.1.26, 3.2.1.48
   H2O + Sucrose => D-Fructose + D-Glucose  (cytosol)
   Genes: CLOINNGCF_964239495_18235

67. Trehalose-6-phosphate hydrolase, EC 3.2.1.122, 3.2.1.93
   H2O + Alpha,alpha'-Trehalose 6-phosphate => D-Glucose 6-phosphate + D-Glucose  (cytosol)
   Genes: CLOINNGCF_964239495_09485

68. Alpha,alpha-trehalase (periplasm), EC 3.2.1.28
   H2O + Trehalose => 2 D-Glucose  (periplasm)

69. UDPglucose 4-epimerase, EC 5.1.3.2
   UDPglucose <=> UDPgalactose  (cytosol)
   Genes: CLOINNGCF_964239495_05265 or CLOINNGCF_964239495_10915 or CLOINNGCF_964239495_19275

70. Uridine hydrolase, EC 3.2.2.3
   H2O + Uridine => D-Ribose + Uracil  (cytosol)
   Genes: CLOINNGCF_964239495_05605

71. Xylose isomerase, EC 5.3.1.5
   D-Xylose <=> D-Xylulose  (cytosol)

72. Xylulokinase, EC 2.7.1.17
   ATP + D-Xylulose => ADP + H+ + D-Xylulose 5-phosphate  (cytosol)
   Genes: CLOINNGCF_964239495_17680

73. Amylomaltase (maltotriose), EC 2.4.1.25
   Maltose + Maltotriose => D-Glucose + Maltotetraose  (cytosol)
   Genes: CLOINNGCF_964239495_08865

74. Amylomaltase (maltotetraose), EC 2.4.1.25
   Maltose + Maltotetraose => D-Glucose + Maltopentaose  (cytosol)
   Genes: CLOINNGCF_964239495_08865

75. Amylomaltase (maltopentaose), EC 2.4.1.25
   Maltose + Maltopentaose => D-Glucose + Maltohexaose  (cytosol)
   Genes: CLOINNGCF_964239495_08865

76. Amylomaltase (maltohexaose), EC 2.4.1.25
   Maltose + Maltohexaose => D-Glucose + Maltoheptaose  (cytosol)
   Genes: CLOINNGCF_964239495_08865

77. Maltodextrin phosphorylase (maltoheptaose), EC 2.4.1.1
   Maltoheptaose + Phosphate <=> D-Glucose 1-phosphate + Maltohexaose  (cytosol)
   Genes: CLOINNGCF_964239495_08870

78. Maltodextrin phosphorylase (maltopentaose), EC 2.4.1.1
   Maltopentaose + Phosphate <=> D-Glucose 1-phosphate + Maltotetraose  (cytosol)
   Genes: CLOINNGCF_964239495_08870

79. Maltodextrin phosphorylase (maltohexaose), EC 2.4.1.1
   Maltohexaose + Phosphate <=> D-Glucose 1-phosphate + Maltopentaose  (cytosol)
   Genes: CLOINNGCF_964239495_08870

80. Maltodextrin glucosidase (maltotetraose)
   H2O + Maltotetraose => D-Glucose + Maltotriose  (cytosol)

81. Maltodextrin glucosidase (maltotriose), EC 3.2.1.20
   H2O + Maltotriose => D-Glucose + Maltose  (cytosol)

Subsystem: Alternate Carbon Metabolism